One subsystem of SRR9206279.asm1 (Gibbons-Lab/2021_microbiome_course_data), a genome-scale metabolic model of an organism or community that the file does not name: 5 reactions and 6 genes.
The model file names no subsystems; reactions are grouped by the subsystem or pathway that their identifiers have in BiGG, VMH, KEGG or MetaCyc, so a group may be only a fragment of its pathway.

1. Acetyl CoA C acyltransferase  decanoyl CoA, EC 2.3.1.16
   Acetyl-CoA + Decanoyl CoA ⇌ 3-Oxododecanoyl-CoA + CoA  (cytosol)

2. Acyl CoA dehydrogenase  2 methylbutnoyl CoA, EC 1.3.99.2
   2 2-Methylbutanoyl-CoA + O2 → 2 Trans-2-Methylbut-2-enoyl-CoA + 2 H2O  (cytosol)
   Genes: k141_51_28

3. Acyl CoA dehydrogenase  decanoyl CoA, EC 1.3.99.3
   Decanoyl CoA + NAD+ ⇌ Trans-Dec-2-enoyl-CoA + H+ + NADH  (cytosol)
   Genes: k141_51_28

4. Acyl-CoA dehydrogenase (hexadecanoyl-CoA)
   NAD+ + Palmitoyl-CoA (n-C16:0CoA) ⇌ H+ + Trans-Hexadec-2-enoyl-CoA + NADH  (cytosol)
   Genes: k141_51_28

5. B-ketoacyl synthetase (n-C14:0), EC 2.3.1.41
   Acetyl-CoA + 17 H+ + 6 Malonyl CoA + 12 NADPH → 6 CO2 + 7 CoA + 5 H2O + 12 NADP+ + Tetradecanoate (n-C14:0)  (cytosol)
   Genes: (k141_13_17 and k141_14_606 and k141_21_55 and k141_28_4) or (k141_13_17 and k141_14_606 and k141_21_55 and k141_28_4 and k141_42_605)

Genes: k141_51_28, k141_13_17, k141_14_606, k141_21_55, k141_28_4, k141_42_605

Subsystem: Lipids